KBase model GCF_000756615.1: Glyoxylate and dicarboxylate metabolism
Organism: Paenibacillus durus
10 reactions and 13 genes.
The model file names no subsystems; reactions are grouped by the subsystem or pathway that their identifiers have in BiGG, VMH, KEGG or MetaCyc, so a group may be only a fragment of its pathway.

1. (R)-Glycerate:NAD+ oxidoreductase, EC 1.1.1.60
   NAD + Glycerate <-> NADH + H+ + Tartronate semialdehyde  (cytosol)
   Genes: PDUR_RS20655

2. (R)-Glycerate:NADP+ oxidoreductase, EC 1.1.1.60
   NADP + Glycerate <-> NADPH + H+ + Tartronate semialdehyde  (cytosol)
   Genes: PDUR_RS20655

3. hydrogen-peroxide:hydrogen-peroxide oxidoreductase, EC 1.11.1.21, 1.11.1.6
   2 H2O2 -> 2 H2O + O2  (cytosol)
   Genes: PDUR_RS05380

4. 4-hydroxy-2-oxoglutarate glyoxylate-lyase (pyruvate-forming), EC 4.1.3.16, 4.1.3.42
   4-Hydroxy-2-oxoglutarate <-> Pyruvate + Glyoxalate  (cytosol)
   Genes: PDUR_RS25055

5. aldehyde dehydrogenase (glyoxylate, NAD)
   H2O + NAD + Glyoxalate <-> NADH + 2 H+ + Oxalate  (cytosol)
   Genes: PDUR_RS21990 and PDUR_RS01765

6. 10-Formyltetrahydrofolate amidohydrolase, EC 3.5.1.10
   H2O + 10-Formyltetrahydrofolate -> Formate + H+ + Tetrahydrofolate  (cytosol)
   Genes: PDUR_RS06960

7. Formate:NAD+ oxidoreductase, EC 1.17.1.9, 1.2.1.2
   NAD + Formate -> NADH + CO2  (cytosol)
   Genes: PDUR_RS24640 or PDUR_RS13095

8. 2-Phosphoglycolate phosphohydrolase, EC 3.1.3.18
   H2O + 2-Phosphoglycolate -> Phosphate + Glycolate  (cytosol)
   Genes: PDUR_RS08745 and PDUR_RS18010 and PDUR_RS25600 and PDUR_RS18115

9. Glycolate:oxygen 2-oxidoreductase, EC 1.1.3.15
   O2 + Glycolate -> H2O2 + Glyoxalate  (cytosol)
   Genes: PDUR_RS18045

10. glycolaldehyde:NAD+ oxidoreductase, EC 1.2.1.21
   H2O + NAD + Glycolaldehyde -> NADH + 2 H+ + Glycolate  (cytosol)

Genes: PDUR_RS20655, PDUR_RS21990, PDUR_RS01765, PDUR_RS05380, PDUR_RS18045, PDUR_RS25055, PDUR_RS06960, PDUR_RS24640, PDUR_RS13095, PDUR_RS08745, PDUR_RS18010, PDUR_RS25600, PDUR_RS18115